One subsystem of 700097 (SBRG/Pseudomonas_putida_GEMs), a genome-scale metabolic model of an organism or community that the file does not name: 5 reactions and 4 genes.
The model file names no subsystems; reactions are grouped by the subsystem or pathway that their identifiers have in BiGG, VMH, KEGG or MetaCyc, so a group may be only a fragment of its pathway.

- Aminoacetone + H2O + O2 => Hydrogen peroxide + Methylglyoxal + Ammonium in the cytosol. Aminoacetoneoxygen oxidoreductase deaminating flavin containing (EC 1.4.3.21, 1.4.3.4, 1.4.3.6), no gene assigned.
- Reduced glutathione + Methylglyoxal => (R)-S-Lactoylglutathione in the cytosol. lactoylglutathione lyase (EC 4.4.1.5), encoded by 12633_03332.
- H2O + (R)-S-Lactoylglutathione => Reduced glutathione + H+ + D-Lactate in the cytosol. hydroxyacylglutathione hydrolase (EC 3.1.2.6), encoded by PP_4144.
- H2O + Methylglyoxal => H+ + D-Lactate in the cytosol. Glyoxalase III (EC 4.2.1.130), encoded by 12633_02512.
- Dihydroxyacetone phosphate => Methylglyoxal + Phosphate in the cytosol. Methylglyoxal synthase (EC 4.2.3.3), encoded by 31800_03854.

Genes: PP_4144, 12633_03332, 31800_03854, 12633_02512

Subsystem: Methylglyoxal Metabolism